One subsystem of SRR9219891.asm1 (Gibbons-Lab/2021_microbiome_course_data), a genome-scale metabolic model of an organism or community that the file does not name: 3 reactions and 5 genes.
The model file names no subsystems; reactions are grouped by the subsystem or pathway that their identifiers have in BiGG, VMH, KEGG or MetaCyc, so a group may be only a fragment of its pathway.

- H2O [cytosol] + 4 UDPglucose [cytosol] -> Cellulose (n=4 repeating units) [periplasm] + 4 H+ [cytosol] + 4 UDP [cytosol]. Cellulose synthase  UDP forming, encoded by k141_15_14 and k141_15_16 and k141_15_17.
- Cellulose (n=4 repeating units) + H2O -> 2 Cellobiose in the periplasm. Endo 1 4 D glucanase cellolose, encoded by k141_15_15.
- Cellobiose + H2O -> 2 D-Glucose in the periplasm. Beta glucosidase  periplasmic, encoded by k141_84_100.

Genes: k141_84_100, k141_15_15, k141_15_14, k141_15_16, k141_15_17

Subsystem: Cell Envelope Biosynthesis, Cellulose Metabolism